One subsystem of Mada85 (Talon-Jost/SynCom), a genome-scale metabolic model of an organism or community that the file does not name: 18 reactions and 1 gene.

- NAD + DHA <=> H+ + NADH + Androstenedione in the cytosol. 3beta-Hydroxyandrost-5-en-17-one:NAD+ 3-oxidoreductase/delta5-delta-4 isomerase (EC 5.3.3.1), encoded by gnl_DSMZ_unitig_0_quiver_consensus_137215_135776.
- NADP + DHA <=> H+ + NADPH + Androstenedione in the cytosol. 3beta-Hydroxyandrost-5-en-17-one:NADP+ 3-oxidoreductase (EC 5.3.3.1), encoded by gnl_DSMZ_unitig_0_quiver_consensus_137215_135776.
- NAD + Pregnenolone <=> H+ + NADH + Progesterone in the cytosol. Pregnenolone:NAD+ 3-oxidoreductase (EC 5.3.3.1), encoded by gnl_DSMZ_unitig_0_quiver_consensus_137215_135776.
- NADP + Pregnenolone <=> H+ + NADPH + Progesterone in the cytosol. Pregnenolone:NADP+ 3-oxidoreductase (EC 5.3.3.1), encoded by gnl_DSMZ_unitig_0_quiver_consensus_137215_135776.
- H+ + NADH + Testosterone <=> NAD + Androstenediol in the cytosol. Testosterone delta5-delat4-isomerase (EC 5.3.3.1), encoded by gnl_DSMZ_unitig_0_quiver_consensus_137215_135776.
- H+ + NADPH + Testosterone <=> NADP + Androstenediol in the cytosol. Testosterone delta5-delat4-isomerase (EC 5.3.3.1), encoded by gnl_DSMZ_unitig_0_quiver_consensus_137215_135776.
- 3-Oxo-delta5-steroid <=> 3-Oxo-delta4-steroid in the cytosol. 3-Oxo-delta5-steroid delta5-delat4-isomerase (EC 5.3.3.1), encoded by gnl_DSMZ_unitig_0_quiver_consensus_137215_135776.
- H+ + NADH + Cortisol <=> NAD + 11beta,17alpha,21-Trihydroxypregnenolone in the cytosol. Cortisol delta5-delat4-isomerase (EC 5.3.3.1), encoded by gnl_DSMZ_unitig_0_quiver_consensus_137215_135776.
- H+ + NADPH + Cortisol <=> NADP + 11beta,17alpha,21-Trihydroxypregnenolone in the cytosol. Cortisol delta5-delat4-isomerase (EC 5.3.3.1), encoded by gnl_DSMZ_unitig_0_quiver_consensus_137215_135776.
- NAD + 17alpha-Hydroxypregnenolone <=> H+ + NADH + 17alpha-Hydroxyprogesterone in the cytosol. 17alpha-Hydroxypregnenolone:NAD+ 3-oxidoreductase (EC 5.3.3.1), encoded by gnl_DSMZ_unitig_0_quiver_consensus_137215_135776.
- NADP + 17alpha-Hydroxypregnenolone <=> H+ + NADPH + 17alpha-Hydroxyprogesterone in the cytosol. 17alpha-Hydroxypregnenolone:NADP+ 3-oxidoreductase (EC 5.3.3.1), encoded by gnl_DSMZ_unitig_0_quiver_consensus_137215_135776.
- NAD + 21-Hydroxypregnenolone <=> H+ + NADH + DOC in the cytosol. 21-Hydroxypregnenolone:NAD+ 3-oxidoreductase (EC 5.3.3.1), encoded by gnl_DSMZ_unitig_0_quiver_consensus_137215_135776.
- NADP + 21-Hydroxypregnenolone <=> H+ + NADPH + DOC in the cytosol. 21-Hydroxypregnenolone:NADP+ 3-oxidoreductase (EC 5.3.3.1), encoded by gnl_DSMZ_unitig_0_quiver_consensus_137215_135776.
- H+ + NADH + 4-Androsten-16alpha-ol-3,17-dione <=> NAD + 16alpha-Hydroxydehydroepiandrosterone in the cytosol. 16alpha-Hydroxyandrost-4-ene-3,17-dione delta5-delat4-isomerase (EC 5.3.3.1), encoded by gnl_DSMZ_unitig_0_quiver_consensus_137215_135776.
- H+ + NADPH + 4-Androsten-16alpha-ol-3,17-dione <=> NADP + 16alpha-Hydroxydehydroepiandrosterone in the cytosol. 16alpha-Hydroxyandrost-4-ene-3,17-dione delta5-delat4-isomerase (EC 5.3.3.1), encoded by gnl_DSMZ_unitig_0_quiver_consensus_137215_135776.
- H+ + NADH + Cortodoxone <=> NAD + 17alpha,21-Dihydroxypregnenolone in the cytosol. 11-Deoxycortisol delta5-delat4-isomerase (EC 5.3.3.1), encoded by gnl_DSMZ_unitig_0_quiver_consensus_137215_135776.
- H+ + NADPH + Cortodoxone <=> NADP + 17alpha,21-Dihydroxypregnenolone in the cytosol. 11-Deoxycortisol delta5-delat4-isomerase (EC 5.3.3.1), encoded by gnl_DSMZ_unitig_0_quiver_consensus_137215_135776.
- Campesterol <=> Campest-4-en-3beta-ol in the cytosol. Delta5-3-ketosteroid isomerase (EC 5.3.3.1), encoded by gnl_DSMZ_unitig_0_quiver_consensus_137215_135776.

Subsystem: cholesterol degradation to androstenedione III (anaerobic)